A KEGG organism pathway
Organism: Streptococcus agalactiae NGBS572 (Prokaryotes > Bacteria > Bacilli > Streptococcus)
Genes are placed on KEGG's reference pathway by orthology. The organism may not use every step.

Reactions:
D-Fructose 6-phosphate <=> D-Mannose 6-phosphate. D-Mannose 6-phosphate <=> D-Fructose 6-phosphate (R00772, EC 5.3.1.8). Catalysed by mannose-6-phosphate isomerase: EN73_08270.
D-Fructose => D-Fructose 6-phosphate. ATP + D-Fructose <=> ADP + D-Fructose 6-phosphate (R00760, EC 2.7.1.4). Catalysed by fructokinase: EN73_08275.
D-Fructose 6-phosphate => D-Fructose 1,6-bisphosphate. ATP + D-Fructose 6-phosphate <=> ADP + D-Fructose 1,6-bisphosphate (R00756, EC 2.7.1.11). Catalysed by 6-phosphofructokinase 1: EN73_05005.
D-Fructose 1,6-bisphosphate => D-Fructose 6-phosphate. D-Fructose 1,6-bisphosphate + H2O <=> D-Fructose 6-phosphate + Orthophosphate (R00762, EC 3.1.3.11). Catalysed by fructose-1,6-bisphosphatase III: EN73_03040.
D-Fructose 1,6-bisphosphate <=> D-Glyceraldehyde 3-phosphate. D-Fructose 1,6-bisphosphate <=> Glycerone phosphate + D-Glyceraldehyde 3-phosphate (R01068, EC 4.1.2.13). Catalysed by fructose-bisphosphate aldolase, class II: EN73_00880.
D-Glyceraldehyde 3-phosphate <=> Glycerone phosphate (R01015, EC 5.3.1.1). Catalysed by triosephosphate isomerase (TIM): EN73_04255.
D-Fructose 1-phosphate <=> Glycerone phosphate + D-Glyceraldehyde (R02568, EC 4.1.2.13). Catalysed by fructose-bisphosphate aldolase, class II: EN73_00880.
D-Fructose 1-phosphate => D-Fructose 1,6-bisphosphate. ATP + D-Fructose 1-phosphate <=> ADP + D-Fructose 1,6-bisphosphate (R13203, EC 2.7.1.56). Catalysed by 1-phosphofructokinase: EN73_06625.
D-Fructose => D-Fructose 1-phosphate. Protein N(pi)-phospho-L-histidine + D-Fructose <=> Protein histidine + D-Fructose 1-phosphate (R03232, EC 2.7.1.202). Catalysed by fructose PTS system EIIBC or EIIC component: EN73_06620.
D-Mannose => D-Mannose 6-phosphate. Protein N(pi)-phospho-L-histidine + D-Mannose <=> Protein histidine + D-Mannose 6-phosphate (R02630, EC 2.7.1.191). Catalysed by mannose PTS system EIIA component: EN73_09325; mannose PTS system EIIAB component: EN73_02095; mannose PTS system EIIC component: EN73_09315, EN73_02090; mannose PTS system EIID component: EN73_02085, EN73_09310.
L-Rhamnulose 1-phosphate => (S)-Lactaldehyde + Glycerone phosphate. L-Rhamnulose 1-phosphate <=> Glycerone phosphate + (S)-Lactaldehyde (R02263, EC 4.1.2.19). Catalysed by rhamnulose-1-phosphate aldolase: EN73_02570.

The pathway described above: Fructose and mannose metabolism - Streptococcus agalactiae NGBS572
KEGG pathway sagg00051
Class: Metabolism > Carbohydrate metabolism
